A KEGG organism pathway
Organism: Brevundimonas sp. LM2 (Prokaryotes > Bacteria > Alphaproteobacteria > Brevundimonas)
Genes are placed on KEGG's reference pathway by orthology. The organism may not use every step.

Reaction sequence 1
(1) Acetyl-[acyl-carrier protein] + Malonyl-[acyl-carrier protein] => Acetoacetyl-[acp]. Acetyl-[acyl-carrier protein] + Malonyl-[acyl-carrier protein] <=> Acetoacetyl-[acp] + CO2 + Acyl-carrier protein (R04355, EC 2.3.1.179, 2.3.1.41). Catalysed by 3-oxoacyl-[acyl-carrier-protein] synthase I: BZG35_02910; 3-oxoacyl-[acyl-carrier-protein] synthase II: BZG35_11710.
(2) Acetoacetyl-[acp] => (3R)-3-Hydroxybutanoyl-[acyl-carrier protein]. (3R)-3-Hydroxybutanoyl-[acyl-carrier protein] + NADP+ <=> Acetoacetyl-[acp] + NADPH + H+ (R04533, EC 1.1.1.100). Catalysed by 3-oxoacyl-[acyl-carrier protein] reductase: BZG35_02445, BZG35_09630, BZG35_11725.
(3) (3R)-3-Hydroxybutanoyl-[acyl-carrier protein] => But-2-enoyl-[acyl-carrier protein]. (3R)-3-Hydroxybutanoyl-[acyl-carrier protein] <=> But-2-enoyl-[acyl-carrier protein] + H2O (R04428, EC 4.2.1.59). Catalysed by 3-hydroxyacyl-[acyl-carrier protein] dehydratase / trans-2-decenoyl-[acyl-carrier protein] isomerase: BZG35_02905; 3-hydroxyacyl-[acyl-carrier-protein] dehydratase: BZG35_11245.
(4) But-2-enoyl-[acyl-carrier protein] => Butyryl-[acp]. Butyryl-[acp] + NAD+ <=> But-2-enoyl-[acyl-carrier protein] + NADH + H+ (R04429, EC 1.3.1.9). Catalysed by enoyl-[acyl-carrier protein] reductase I: BZG35_02920. Alternatively: Butyryl-[acp] + NADP+ <=> But-2-enoyl-[acyl-carrier protein] + NADPH + H+ (R04430, EC 1.3.1.10). Catalysed by enoyl-[acyl-carrier protein] reductase I: BZG35_02920.
(5) Butyryl-[acp] + Malonyl-[acyl-carrier protein] => 3-Oxohexanoyl-[acp]. Butyryl-[acp] + Malonyl-[acyl-carrier protein] <=> 3-Oxohexanoyl-[acp] + CO2 + Acyl-carrier protein (R04952, EC 2.3.1.179, 2.3.1.41). Catalysed by 3-oxoacyl-[acyl-carrier-protein] synthase I: BZG35_02910; 3-oxoacyl-[acyl-carrier-protein] synthase II: BZG35_11710.
(6) 3-Oxohexanoyl-[acp] => (3R)-3-Hydroxyhexanoyl-[acyl-carrier protein]. (3R)-3-Hydroxyhexanoyl-[acyl-carrier protein] + NADP+ <=> 3-Oxohexanoyl-[acp] + NADPH + H+ (R04953, EC 1.1.1.100). Catalysed by 3-oxoacyl-[acyl-carrier protein] reductase: BZG35_02445, BZG35_09630, BZG35_11725.
(7) (3R)-3-Hydroxyhexanoyl-[acyl-carrier protein] => trans-Hex-2-enoyl-[acp]. (3R)-3-Hydroxyhexanoyl-[acyl-carrier protein] <=> trans-Hex-2-enoyl-[acp] + H2O (R04954, EC 4.2.1.59). Catalysed by 3-hydroxyacyl-[acyl-carrier protein] dehydratase / trans-2-decenoyl-[acyl-carrier protein] isomerase: BZG35_02905; 3-hydroxyacyl-[acyl-carrier-protein] dehydratase: BZG35_11245.
(8) trans-Hex-2-enoyl-[acp] => Hexanoyl-[acp]. Hexanoyl-[acp] + NAD+ <=> trans-Hex-2-enoyl-[acp] + NADH + H+ (R04955, EC 1.3.1.9). Catalysed by enoyl-[acyl-carrier protein] reductase I: BZG35_02920. Alternatively: Hexanoyl-[acp] + NADP+ <=> trans-Hex-2-enoyl-[acp] + NADPH + H+ (R04956, EC 1.3.1.10). Catalysed by enoyl-[acyl-carrier protein] reductase I: BZG35_02920.
(9) Hexanoyl-[acp] + Malonyl-[acyl-carrier protein] => 3-Oxooctanoyl-[acp]. Hexanoyl-[acp] + Malonyl-[acyl-carrier protein] <=> 3-Oxooctanoyl-[acp] + CO2 + Acyl-carrier protein (R04957, EC 2.3.1.179, 2.3.1.41). Catalysed by 3-oxoacyl-[acyl-carrier-protein] synthase I: BZG35_02910; 3-oxoacyl-[acyl-carrier-protein] synthase II: BZG35_11710.
(10) 3-Oxooctanoyl-[acp] => (3R)-3-Hydroxyoctanoyl-[acyl-carrier protein]. (3R)-3-Hydroxyoctanoyl-[acyl-carrier protein] + NADP+ <=> 3-Oxooctanoyl-[acp] + NADPH + H+ (R04536, EC 1.1.1.100). Catalysed by 3-oxoacyl-[acyl-carrier protein] reductase: BZG35_02445, BZG35_09630, BZG35_11725.
(11) (3R)-3-Hydroxyoctanoyl-[acyl-carrier protein] => trans-Oct-2-enoyl-[acp]. (3R)-3-Hydroxyoctanoyl-[acyl-carrier protein] <=> trans-Oct-2-enoyl-[acp] + H2O (R04537, EC 4.2.1.59). Catalysed by 3-hydroxyacyl-[acyl-carrier protein] dehydratase / trans-2-decenoyl-[acyl-carrier protein] isomerase: BZG35_02905; 3-hydroxyacyl-[acyl-carrier-protein] dehydratase: BZG35_11245.
(12) trans-Oct-2-enoyl-[acp] => Octanoyl-[acp]. Octanoyl-[acp] + NAD+ <=> trans-Oct-2-enoyl-[acp] + NADH + H+ (R04958, EC 1.3.1.9). Catalysed by enoyl-[acyl-carrier protein] reductase I: BZG35_02920. Alternatively: Octanoyl-[acp] + NADP+ <=> trans-Oct-2-enoyl-[acp] + NADPH + H+ (R04959, EC 1.3.1.10). Catalysed by enoyl-[acyl-carrier protein] reductase I: BZG35_02920.
(13) Octanoyl-[acp] + Malonyl-[acyl-carrier protein] => 3-Oxodecanoyl-[acp]. Octanoyl-[acp] + Malonyl-[acyl-carrier protein] <=> 3-Oxodecanoyl-[acp] + CO2 + Acyl-carrier protein (R04960, EC 2.3.1.179, 2.3.1.41). Catalysed by 3-oxoacyl-[acyl-carrier-protein] synthase I: BZG35_02910; 3-oxoacyl-[acyl-carrier-protein] synthase II: BZG35_11710.
(14) 3-Oxodecanoyl-[acp] => (3R)-3-Hydroxydecanoyl-[acyl-carrier protein]. (3R)-3-Hydroxydecanoyl-[acyl-carrier protein] + NADP+ <=> 3-Oxodecanoyl-[acp] + NADPH (R04534, EC 1.1.1.100). Catalysed by 3-oxoacyl-[acyl-carrier protein] reductase: BZG35_02445, BZG35_09630, BZG35_11725.
(15) (3R)-3-Hydroxydecanoyl-[acyl-carrier protein] => trans-Dec-2-enoyl-[acp]. (3R)-3-Hydroxydecanoyl-[acyl-carrier protein] <=> trans-Dec-2-enoyl-[acp] + H2O (R04535, EC 4.2.1.59). Catalysed by 3-hydroxyacyl-[acyl-carrier protein] dehydratase / trans-2-decenoyl-[acyl-carrier protein] isomerase: BZG35_02905; 3-hydroxyacyl-[acyl-carrier-protein] dehydratase: BZG35_11245.
(16) trans-Dec-2-enoyl-[acp] => Decanoyl-[acp]. Decanoyl-[acp] + NAD+ <=> trans-Dec-2-enoyl-[acp] + NADH + H+ (R04961, EC 1.3.1.9). Catalysed by enoyl-[acyl-carrier protein] reductase I: BZG35_02920. Alternatively: Decanoyl-[acp] + NADP+ <=> trans-Dec-2-enoyl-[acp] + NADPH + H+ (R04962, EC 1.3.1.10). Catalysed by enoyl-[acyl-carrier protein] reductase I: BZG35_02920.
(17) Decanoyl-[acp] + Malonyl-[acyl-carrier protein] => 3-Oxododecanoyl-[acp]. Decanoyl-[acp] + Malonyl-[acyl-carrier protein] <=> 3-Oxododecanoyl-[acp] + CO2 + Acyl-carrier protein (R04963, EC 2.3.1.179, 2.3.1.41). Catalysed by 3-oxoacyl-[acyl-carrier-protein] synthase I: BZG35_02910; 3-oxoacyl-[acyl-carrier-protein] synthase II: BZG35_11710.
(18) 3-Oxododecanoyl-[acp] => (3R)-3-Hydroxydodecanoyl-[acyl-carrier protein]. (3R)-3-Hydroxydodecanoyl-[acyl-carrier protein] + NADP+ <=> 3-Oxododecanoyl-[acp] + NADPH + H+ (R04964, EC 1.1.1.100). Catalysed by 3-oxoacyl-[acyl-carrier protein] reductase: BZG35_02445, BZG35_09630, BZG35_11725.
(19) (3R)-3-Hydroxydodecanoyl-[acyl-carrier protein] => trans-Dodec-2-enoyl-[acp]. (3R)-3-Hydroxydodecanoyl-[acyl-carrier protein] <=> trans-Dodec-2-enoyl-[acp] + H2O (R04965, EC 4.2.1.59). Catalysed by 3-hydroxyacyl-[acyl-carrier protein] dehydratase / trans-2-decenoyl-[acyl-carrier protein] isomerase: BZG35_02905; 3-hydroxyacyl-[acyl-carrier-protein] dehydratase: BZG35_11245.
(20) trans-Dodec-2-enoyl-[acp] => Dodecanoyl-[acyl-carrier protein]. Dodecanoyl-[acyl-carrier protein] + NAD+ <=> trans-Dodec-2-enoyl-[acp] + NADH + H+ (R04724, EC 1.3.1.9). Catalysed by enoyl-[acyl-carrier protein] reductase I: BZG35_02920. Alternatively: Dodecanoyl-[acyl-carrier protein] + NADP+ <=> trans-Dodec-2-enoyl-[acp] + NADPH + H+ (R04725, EC 1.3.1.10). Catalysed by enoyl-[acyl-carrier protein] reductase I: BZG35_02920.
(21) Dodecanoyl-[acyl-carrier protein] + Malonyl-[acyl-carrier protein] => 3-Oxotetradecanoyl-[acp]. Dodecanoyl-[acyl-carrier protein] + Malonyl-[acyl-carrier protein] <=> 3-Oxotetradecanoyl-[acp] + CO2 + Acyl-carrier protein (R04726, EC 2.3.1.179, 2.3.1.41). Catalysed by 3-oxoacyl-[acyl-carrier-protein] synthase I: BZG35_02910; 3-oxoacyl-[acyl-carrier-protein] synthase II: BZG35_11710.
(22) 3-Oxotetradecanoyl-[acp] => (3R)-3-Hydroxytetradecanoyl-[acyl-carrier protein]. (3R)-3-Hydroxytetradecanoyl-[acyl-carrier protein] + NADP+ <=> 3-Oxotetradecanoyl-[acp] + NADPH + H+ (R04566, EC 1.1.1.100). Catalysed by 3-oxoacyl-[acyl-carrier protein] reductase: BZG35_02445, BZG35_09630, BZG35_11725.
(23) (3R)-3-Hydroxytetradecanoyl-[acyl-carrier protein] => trans-Tetradec-2-enoyl-[acp]. (3R)-3-Hydroxytetradecanoyl-[acyl-carrier protein] <=> trans-Tetradec-2-enoyl-[acp] + H2O (R04568, EC 4.2.1.59). Catalysed by 3-hydroxyacyl-[acyl-carrier protein] dehydratase / trans-2-decenoyl-[acyl-carrier protein] isomerase: BZG35_02905; 3-hydroxyacyl-[acyl-carrier-protein] dehydratase: BZG35_11245.
(24) trans-Tetradec-2-enoyl-[acp] => Tetradecanoyl-[acp]. Tetradecanoyl-[acp] + NAD+ <=> trans-Tetradec-2-enoyl-[acp] + NADH + H+ (R04966, EC 1.3.1.9). Catalysed by enoyl-[acyl-carrier protein] reductase I: BZG35_02920. Alternatively: Tetradecanoyl-[acp] + NADP+ <=> trans-Tetradec-2-enoyl-[acp] + NADPH + H+ (R04967, EC 1.3.1.10). Catalysed by enoyl-[acyl-carrier protein] reductase I: BZG35_02920.
(25) Tetradecanoyl-[acp] + Malonyl-[acyl-carrier protein] => 3-Oxohexadecanoyl-[acp]. Tetradecanoyl-[acp] + Malonyl-[acyl-carrier protein] <=> 3-Oxohexadecanoyl-[acp] + CO2 + Acyl-carrier protein (R04968, EC 2.3.1.179, 2.3.1.41). Catalysed by 3-oxoacyl-[acyl-carrier-protein] synthase I: BZG35_02910; 3-oxoacyl-[acyl-carrier-protein] synthase II: BZG35_11710.
(26) 3-Oxohexadecanoyl-[acp] => (3R)-3-Hydroxypalmitoyl-[acyl-carrier protein]. (3R)-3-Hydroxypalmitoyl-[acyl-carrier protein] + NADP+ <=> 3-Oxohexadecanoyl-[acp] + NADPH + H+ (R04543, EC 1.1.1.100). Catalysed by 3-oxoacyl-[acyl-carrier protein] reductase: BZG35_02445, BZG35_09630, BZG35_11725.
(27) (3R)-3-Hydroxypalmitoyl-[acyl-carrier protein] => trans-Hexadec-2-enoyl-[acp]. (3R)-3-Hydroxypalmitoyl-[acyl-carrier protein] <=> trans-Hexadec-2-enoyl-[acp] + H2O (R04544, EC 4.2.1.59). Catalysed by 3-hydroxyacyl-[acyl-carrier protein] dehydratase / trans-2-decenoyl-[acyl-carrier protein] isomerase: BZG35_02905; 3-hydroxyacyl-[acyl-carrier-protein] dehydratase: BZG35_11245.
(28) trans-Hexadec-2-enoyl-[acp] => Hexadecanoyl-[acp]. Hexadecanoyl-[acp] + NAD+ <=> trans-Hexadec-2-enoyl-[acp] + NADH + H+ (R04969, EC 1.3.1.9). Catalysed by enoyl-[acyl-carrier protein] reductase I: BZG35_02920. Alternatively: Hexadecanoyl-[acp] + NADP+ <=> trans-Hexadec-2-enoyl-[acp] + NADPH + H+ (R04970, EC 1.3.1.10). Catalysed by enoyl-[acyl-carrier protein] reductase I: BZG35_02920.

Reaction sequence 2 (genes listed for only part of it)
(1) Palmitoyl-CoA => trans-Hexadec-2-enoyl-CoA. Palmitoyl-CoA + FAD <=> trans-Hexadec-2-enoyl-CoA + FADH2 (R01279, EC 1.3.8.7, 1.3.8.8). Catalysed by acyl-CoA dehydrogenase: BZG35_11065; long-chain-acyl-CoA dehydrogenase: BZG35_04250.
(2) trans-Hexadec-2-enoyl-CoA <=> (S)-3-Hydroxyhexadecanoyl-CoA. (S)-3-Hydroxyhexadecanoyl-CoA <=> trans-Hexadec-2-enoyl-CoA + H2O (R04738, EC 4.2.1.17). Catalysed by 3-hydroxyacyl-CoA dehydrogenase / enoyl-CoA hydratase / 3-hydroxybutyryl-CoA epimerase: BZG35_03065.
(3) (S)-3-Hydroxyhexadecanoyl-CoA <=> 3-Oxopalmitoyl-CoA. (S)-3-Hydroxyhexadecanoyl-CoA + NAD+ <=> 3-Oxopalmitoyl-CoA + NADH + H+ (R04737, EC 1.1.1.35). Catalysed by 3-hydroxyacyl-CoA dehydrogenase / enoyl-CoA hydratase / 3-hydroxybutyryl-CoA epimerase: BZG35_03065.
(4) 3-Oxopalmitoyl-CoA <=> Tetradecanoyl-CoA + Acetyl-CoA. Reaction R03991. No gene is listed for this step.
(5) Tetradecanoyl-CoA => trans-Tetradec-2-enoyl-CoA. Tetradecanoyl-CoA + FAD <=> trans-Tetradec-2-enoyl-CoA + FADH2 (R03990, EC 1.3.8.7, 1.3.8.8). Catalysed by acyl-CoA dehydrogenase: BZG35_11065; long-chain-acyl-CoA dehydrogenase: BZG35_04250.
(6) trans-Tetradec-2-enoyl-CoA <=> (S)-3-Hydroxytetradecanoyl-CoA. (S)-3-Hydroxytetradecanoyl-CoA <=> trans-Tetradec-2-enoyl-CoA + H2O (R04740, EC 4.2.1.17). Catalysed by 3-hydroxyacyl-CoA dehydrogenase / enoyl-CoA hydratase / 3-hydroxybutyryl-CoA epimerase: BZG35_03065.
(7) (S)-3-Hydroxytetradecanoyl-CoA <=> 3-Oxotetradecanoyl-CoA. (S)-3-Hydroxytetradecanoyl-CoA + NAD+ <=> 3-Oxotetradecanoyl-CoA + NADH (R04739, EC 1.1.1.35). Catalysed by 3-hydroxyacyl-CoA dehydrogenase / enoyl-CoA hydratase / 3-hydroxybutyryl-CoA epimerase: BZG35_03065.
(8) 3-Oxotetradecanoyl-CoA <=> Lauroyl-CoA + Acetyl-CoA. Reaction R03858. No gene is listed for this step.
(9) Lauroyl-CoA => 2-trans-Dodecenoyl-CoA. Lauroyl-CoA + FAD <=> 2-trans-Dodecenoyl-CoA + FADH2 (R03857, EC 1.3.8.7, 1.3.8.8). Catalysed by acyl-CoA dehydrogenase: BZG35_11065; long-chain-acyl-CoA dehydrogenase: BZG35_04250.
(10) 2-trans-Dodecenoyl-CoA <=> (S)-3-Hydroxydodecanoyl-CoA. (S)-3-Hydroxydodecanoyl-CoA <=> 2-trans-Dodecenoyl-CoA + H2O (R04170, EC 4.2.1.17). Catalysed by 3-hydroxyacyl-CoA dehydrogenase / enoyl-CoA hydratase / 3-hydroxybutyryl-CoA epimerase: BZG35_03065.
(11) (S)-3-Hydroxydodecanoyl-CoA <=> 3-Oxododecanoyl-CoA. (S)-3-Hydroxydodecanoyl-CoA + NAD+ <=> 3-Oxododecanoyl-CoA + NADH + H+ (R04741, EC 1.1.1.35). Catalysed by 3-hydroxyacyl-CoA dehydrogenase / enoyl-CoA hydratase / 3-hydroxybutyryl-CoA epimerase: BZG35_03065.
(12) 3-Oxododecanoyl-CoA <=> Decanoyl-CoA + Acetyl-CoA. Reaction R04742. No gene is listed for this step.
(13) Decanoyl-CoA => trans-Dec-2-enoyl-CoA. Decanoyl-CoA + FAD <=> trans-Dec-2-enoyl-CoA + FADH2 (R04754, EC 1.3.8.7, 1.3.8.8). Catalysed by acyl-CoA dehydrogenase: BZG35_11065; long-chain-acyl-CoA dehydrogenase: BZG35_04250.
(14) trans-Dec-2-enoyl-CoA <=> (S)-Hydroxydecanoyl-CoA. (S)-Hydroxydecanoyl-CoA <=> trans-Dec-2-enoyl-CoA + H2O (R04744, EC 4.2.1.17). Catalysed by 3-hydroxyacyl-CoA dehydrogenase / enoyl-CoA hydratase / 3-hydroxybutyryl-CoA epimerase: BZG35_03065.
(15) (S)-Hydroxydecanoyl-CoA <=> 3-Oxodecanoyl-CoA. Reaction R04743. No gene is listed for this step.
(16) 3-Oxodecanoyl-CoA <=> Octanoyl-CoA + Acetyl-CoA. Reaction R03778. No gene is listed for this step.
(17) Octanoyl-CoA => trans-Oct-2-enoyl-CoA. Octanoyl-CoA + FAD <=> trans-Oct-2-enoyl-CoA + FADH2 (R03777, EC 1.3.8.7, 1.3.8.8). Catalysed by acyl-CoA dehydrogenase: BZG35_11065; long-chain-acyl-CoA dehydrogenase: BZG35_04250.
(18) trans-Oct-2-enoyl-CoA <=> (S)-3-Hydroxyoctanoyl-CoA. (S)-3-Hydroxyoctanoyl-CoA <=> trans-Oct-2-enoyl-CoA + H2O (R04746, EC 4.2.1.17). Catalysed by 3-hydroxyacyl-CoA dehydrogenase / enoyl-CoA hydratase / 3-hydroxybutyryl-CoA epimerase: BZG35_03065.
(19) (S)-3-Hydroxyoctanoyl-CoA <=> 3-Oxooctanoyl-CoA. (S)-3-Hydroxyoctanoyl-CoA + NAD+ <=> 3-Oxooctanoyl-CoA + NADH + H+ (R04745, EC 1.1.1.35). Catalysed by 3-hydroxyacyl-CoA dehydrogenase / enoyl-CoA hydratase / 3-hydroxybutyryl-CoA epimerase: BZG35_03065.
(20) 3-Oxooctanoyl-CoA <=> Hexanoyl-CoA + Acetyl-CoA. Reaction R04747. No gene is listed for this step.
(21) Hexanoyl-CoA => trans-Hex-2-enoyl-CoA. Hexanoyl-CoA + FAD <=> trans-Hex-2-enoyl-CoA + FADH2 (R04751, EC 1.3.8.7, 1.3.8.8). Catalysed by acyl-CoA dehydrogenase: BZG35_11065; long-chain-acyl-CoA dehydrogenase: BZG35_04250.
(22) trans-Hex-2-enoyl-CoA <=> (S)-Hydroxyhexanoyl-CoA. (S)-Hydroxyhexanoyl-CoA <=> trans-Hex-2-enoyl-CoA + H2O (R04749, EC 4.2.1.17). Catalysed by 3-hydroxyacyl-CoA dehydrogenase / enoyl-CoA hydratase / 3-hydroxybutyryl-CoA epimerase: BZG35_03065.
(23) (S)-Hydroxyhexanoyl-CoA <=> 3-Oxohexanoyl-CoA. (S)-Hydroxyhexanoyl-CoA + NAD+ <=> 3-Oxohexanoyl-CoA + NADH + H+ (R04748, EC 1.1.1.35). Catalysed by 3-hydroxyacyl-CoA dehydrogenase / enoyl-CoA hydratase / 3-hydroxybutyryl-CoA epimerase: BZG35_03065.
(24) 3-Oxohexanoyl-CoA <=> Butanoyl-CoA + Acetyl-CoA. Acetyl-CoA + Butanoyl-CoA <=> CoA + 3-Oxohexanoyl-CoA (R01177, EC 2.3.1.9). Catalysed by acetyl-CoA C-acetyltransferase: BZG35_03060, BZG35_12955, BZG35_16000, BZG35_16135.
(25) Butanoyl-CoA <=> Crotonoyl-CoA. Butanoyl-CoA + FAD <=> FADH2 + Crotonoyl-CoA (R01175, EC 1.3.8.7). Catalysed by acyl-CoA dehydrogenase: BZG35_11065.
(26) Crotonoyl-CoA <=> (S)-3-Hydroxybutanoyl-CoA. (S)-3-Hydroxybutanoyl-CoA <=> Crotonoyl-CoA + H2O (R03026, EC 4.2.1.17). Catalysed by 3-hydroxyacyl-CoA dehydrogenase / enoyl-CoA hydratase / 3-hydroxybutyryl-CoA epimerase: BZG35_03065.
(27) (S)-3-Hydroxybutanoyl-CoA <=> Acetoacetyl-CoA. (S)-3-Hydroxybutanoyl-CoA + NAD+ <=> Acetoacetyl-CoA + NADH + H+ (R01975, EC 1.1.1.35). Catalysed by 3-hydroxyacyl-CoA dehydrogenase / enoyl-CoA hydratase / 3-hydroxybutyryl-CoA epimerase: BZG35_03065.
(28) Acetoacetyl-CoA <=> Acetyl-CoA. 2 Acetyl-CoA <=> CoA + Acetoacetyl-CoA (R00238, EC 2.3.1.9). Catalysed by acetyl-CoA C-acetyltransferase: BZG35_03060, BZG35_12955, BZG35_16000, BZG35_16135.

Reaction sequence 3 (genes listed for only part of it)
(1) Acetyl-CoA => Malonyl-CoA. ATP + Acetyl-CoA + HCO3- <=> ADP + Orthophosphate + Malonyl-CoA (R00742, EC 6.4.1.2). Catalysed by acetyl-CoA carboxylase, biotin carboxylase subunit: BZG35_08850; acetyl-CoA carboxylase carboxyl transferase subunit alpha: BZG35_07465; acetyl-CoA carboxylase carboxyl transferase subunit beta: BZG35_15960; acetyl-CoA carboxylase biotin carboxyl carrier protein: BZG35_08855.
(2) Malonyl-CoA => Malonyl-[acyl-carrier protein]. Malonyl-CoA + Acyl-carrier protein <=> CoA + Malonyl-[acyl-carrier protein] (R01626, EC 2.3.1.39). Catalysed by [acyl-carrier-protein] S-malonyltransferase: BZG35_11730.
(3) From the substrate of step 1: Acetyl-CoA => Acetyl-[acyl-carrier protein]. Reaction R01624. No gene is listed for this step.
(4) Acetyl-[acyl-carrier protein] + Malonyl-[acyl-carrier protein] => Acetoacetyl-[acp]. Reaction R04355 (BZG35_02910, BZG35_11710), as in step 1 of reaction sequence 1.
Alternative to steps 3-4: Acetyl-CoA + Malonyl-[acyl-carrier protein] => Acetoacetyl-[acp]. Acetyl-CoA + Malonyl-[acyl-carrier protein] <=> Acetoacetyl-[acp] + CoA + CO2 (R10707, EC 2.3.1.180). Catalysed by 3-oxoacyl-[acyl-carrier-protein] synthase III: BZG35_10360.

Further reactions
Hexadecanoyl-[acp] => 3-Oxostearoyl-[acp]. Hexadecanoyl-[acp] + Malonyl-[acyl-carrier protein] <=> 3-Oxostearoyl-[acp] + Acyl-carrier protein + CO2 (R07762, EC 2.3.1.179, 2.3.1.41). Catalysed by 3-oxoacyl-[acyl-carrier-protein] synthase I: BZG35_02910; 3-oxoacyl-[acyl-carrier-protein] synthase II: BZG35_11710.
3-Oxostearoyl-[acp] => (3R)-3-Hydroxyoctadecanoyl-[acyl-carrier protein]. 3-Oxostearoyl-[acp] + NADPH + H+ <=> (3R)-3-Hydroxyoctadecanoyl-[acyl-carrier protein] + NADP+ (R07763, EC 1.1.1.100). Catalysed by 3-oxoacyl-[acyl-carrier protein] reductase: BZG35_02445, BZG35_09630, BZG35_11725.
(3R)-3-Hydroxyoctadecanoyl-[acyl-carrier protein] => (2E)-Octadecenoyl-[acp]. (3R)-3-Hydroxyoctadecanoyl-[acyl-carrier protein] <=> (2E)-Octadecenoyl-[acp] + H2O (R07764, EC 2.3.1.-, 4.2.1.-). Catalysed by 3-hydroxyacyl-[acyl-carrier-protein] dehydratase: BZG35_11245.
(2E)-Octadecenoyl-[acp] => Octadecanoyl-[acyl-carrier protein]. (2E)-Octadecenoyl-[acp] + NADH + H+ <=> Octadecanoyl-[acyl-carrier protein] + NAD+ (R07765, EC 1.3.1.9). Catalysed by enoyl-[acyl-carrier protein] reductase I: BZG35_02920.

This pathway is Fatty acid metabolism - Brevundimonas sp. LM2.
KEGG pathway brl01212
Class: Pathway map

Modules complete in this genome
Fatty acid biosynthesis, initiation (M00082)
Fatty acid biosynthesis, elongation (M00083)
beta-Oxidation (M00087)
